Pathway: Sulfur cycle - Notothenia coriiceps (black rockcod)
KEGG pathway ncc01320
Organism: Notothenia coriiceps (black rockcod) (Eukaryotes > Animals > Fishes > other Teleostei)
Genes are placed on KEGG's reference pathway by orthology. The organism may not use every step.
Class: Pathway map

Reactions
Sulfate => Adenylyl sulfate. ATP + Sulfate <=> Diphosphate + Adenylyl sulfate (R00529, EC 2.7.7.4). Catalysed by 3'-phosphoadenosine 5'-phosphosulfate synthase: 104953586, 104953588, 104956664.
Adenylyl sulfate => 3'-Phosphoadenylyl sulfate. ATP + Adenylyl sulfate <=> ADP + 3'-Phosphoadenylyl sulfate (R00509, EC 2.7.1.25). Catalysed by 3'-phosphoadenosine 5'-phosphosulfate synthase: 104953586, 104953588, 104956664.
